Biotin metabolism in Escherichia coli 2534 86
Subsystem of AGORA2 Escherichia coli 2534 86, a genome-scale metabolic model of Escherichia coli 2534 86, version 2.01. It holds 19 reactions and 13 genes.

1. 8-amino-7-oxononanoate synthase (AOXSr), EC 2.3.1.47
   L-alanine + H+ + Pimeloyl-CoA <=> 8-Amino-7-oxononanoate + CO2 + CoA  (cytosol)
   MetaNetX MNXR733

2. adenosylmethionine-8-amino-7-oxononanoate transaminase (AMAOTr), EC 2.6.1.62
   8-Amino-7-oxononanoate + S-Adenosyl-L-methionine <=> S-Adenosyl-4-methylthio-2-oxobutanoate + 7,8-Diaminononanoate  (cytosol)
   Genes: 754079.3.1224.peg
   MetaNetX MNXR700

3. dethiobiotin synthase (DBTS), EC 6.3.3.3
   ATP + CO2 + 7,8-Diaminononanoate => ADP + Dethiobiotin + 3 H+ + phosphate  (cytosol)
   Genes: 754079.3.1228.peg or 754079.3.2385.peg
   MetaNetX MNXR1455

4. Biotin synthase (BTS4), EC 2.8.1.6
   S-Adenosyl-L-methionine + Dethiobiotin + Sulfur => Biotin + 5-Deoxyadenosine + H+ + L-methionine  (cytosol)
   Genes: 754079.3.1225.peg
   MetaNetX MNXR81823

5. Biotin-amide amidohydrolase (BAAH)
   Biotin amide + H2O <=> Biotin + Ammonium  (cytosol)
   Genes: WP_001298964.1 or EC253486_RS01625

6. Biotin sulfoxide reductase (BSORx), EC 1.-.-.-
   d-biotin d-sulfoxide + H+ + NADH => Biotin + H2O + NAD+  (cytosol)
   Genes: EC253486_RS03725 or WP_001330775.1
   MetaNetX MNXR26767

7. Biotin sulfoxide reductase (BSORy), EC 1.-.-.-
   d-biotin d-sulfoxide + H+ + NADPH => Biotin + H2O + NADP+  (cytosol)
   Genes: WP_001330775.1 or EC253486_RS03725
   MetaNetX MNXR26768

8. biotin-carboxyl-carrier-protein:carbon-dioxide ligase (ADP-forming) (BTNCLi)
   Holocarboxylase (biotin covalent bound to Lys residue of apoC) + ATP + Bicarbonate => ADP + Carboxybiotin-carboxyl-carrier protein + H+ + phosphate  (cytosol)
   Genes: (EC253486_RS05115 and EC253486_RS05110 and unknown gene and EC253486_RS01530) or WP_000815554.1

9. Biotinidase (Biotin) (BTND1), EC 3.5.1.12
   Biocytin + H2O => Biotin + L-lysine  (cytosol)
   Genes: WP_001298964.1 or EC253486_RS01625
   MetaNetX MNXR96331

10. Malonyl-CoA methyltransferase BioC (MALCOAMT), EC 2.1.1.197
   S-Adenosyl-L-methionine + Malonyl-CoA => S-Adenosyl-L-homocysteine + Malonyl-CoA methyl ester  (cytosol)

11. Malonyl-CoA condensation catalyzed by FabH (MALCOACD)
   H+ + Malonyl-[acyl-carrier protein] + Malonyl-CoA methyl ester => 3-ketoglutaryl-ACP methyl ester + CO2 + CoA  (cytosol)

12. 3-ketoacyl-ACP-reductase (FabG) (3OAACPR1)
   3-ketoglutaryl-ACP methyl ester + H+ + NADPH => 3-hydroxyglutaryl-ACP methyl ester + NADP+  (cytosol)

13. 3-hydroxyacyl-ACP-dehydratase (FabZ) (3HACPR1)
   3-hydroxyglutaryl-ACP methyl ester => Enoylglutaryl-ACP methyl ester + H2O  (cytosol)

14. Enoyl-ACP-reductase (FabI) (EACPR1)
   Enoylglutaryl-ACP methyl ester + H+ + NADPH => Glutaryl-ACP methyl ester + NADP+  (cytosol)

15. Glutaryl-ACP condensation catalyzed by FabB or FabF (GACPCD)
   Glutaryl-ACP methyl ester + H+ + Malonyl-[acyl-carrier protein] => 3-ketopimeloyl-ACP methyl ester + acyl carrier protein + CO2  (cytosol)

16. 3-ketoacyl-ACP-reductase (FabG) (3OAACPR2)
   3-ketopimeloyl-ACP methyl ester + H+ + NADPH => 3-hydroxypimeloyl-ACP methyl ester + NADP+  (cytosol)

17. 3-hydroxyacyl-ACP-dehydratase (FabZ) (3HACPR2)
   3-hydroxypimeloyl-ACP methyl ester => Enoylpimeloyl-ACP methyl ester + H2O  (cytosol)

18. Enoyl-ACP-reductase (FabI) (EACPR2)
   Enoylpimeloyl-ACP methyl ester + H+ + NADPH => NADP+ + Pimeloyl-ACP methyl ester  (cytosol)

19. Cleavage of ester from pimeloyl-ACP methyl ester (BioH) (PMACPME), EC 3.1.1.85
   H2O + Pimeloyl-ACP methyl ester => H+ + methanol + Pimeloyl-ACP  (cytosol)
   Genes: 754079.3.4527_4.peg